Cardiolipin Biosynthesis CL(i-12:0/a-15:0/i-16:0/i-16:0)[rac] (SMP0415997)

Organism: Mus musculus
Category: Metabolite Pathway / Metabolic

Summary:
Cardiolipin (CL) is an important component of the inner mitochondrial membrane where it constitutes about 20% of the total lipid composition. It is essential for the optimal function of numerous enzymes that are involved in mitochondrial energy metabolism (Wikipedia). Cardiolipin biosynthesis occurs mainly in the mitochondria, but there also exists an alternative synthesis route for CDP-diacylglycerol that takes place in the endoplasmic reticulum. This second route may supplement this pathway. All membrane-localized enzymes are coloured dark green in the image. First, dihydroxyacetone phosphate (or glycerone phosphate) from glycolysis is used by the cytosolic enzyme glycerol-3-phosphate dehydrogenase [NAD(+)] to synthesize sn-glycerol 3-phosphate. Second, the mitochondrial outer membrane enzyme glycerol-3-phosphate acyltransferase esterifies an acyl-group to the sn-1 position of sn-glycerol 3-phosphate to form 1-acyl-sn-glycerol 3-phosphate (lysophosphatidic acid or LPA). Third, the enzyme 1-acyl-sn-glycerol-3-phosphate acyltransferase converts LPA into phosphatidic acid (PA or 1,2-diacyl-sn-glycerol 3-phosphate) by esterifying an acyl-group to the sn-2 position of the glycerol backbone. PA is then transferred to the inner mitochondrial membrane to continue cardiolipin synthesis. Fourth, magnesium-dependent phosphatidate cytidylyltransferase catalyzes the conversion of PA into CDP-diacylglycerol. Fifth, CDP-diacylglycerol--glycerol-3-phosphate 3-phosphatidyltransferase synthesizes phosphatidylglycerophosphate (PGP). Sixth, phosphatidylglycerophosphatase and protein-tyrosine phosphatase dephosphorylates PGP to form phosphatidylglycerol (PG). Last, cardiolipin synthase catalyzes the synthesis of cardiolipin by transferring a phosphatidyl group from a second CDP-diacylglycerol to PG. It requires a divalent metal cation cofactor.

Reactions among these elements:
1. Dihydroxyacetone phosphate + NADH => Glycerol 3-phosphate + NAD; catalysed by Glycerol-3-phosphate dehydrogenase [NAD(+)], cytoplasmic (Gpd1)
2. Isododecanoyl-CoA + Glycerol 3-phosphate => Coenzyme A + LysoPA(i-12:0/0:0); catalysed by Glycerol-3-phosphate acyltransferase
3. LysoPA(i-12:0/0:0) + Anteisopentadecanoyl-CoA => PA(i-12:0/a-15:0) + Coenzyme A; catalysed by 1-Acyl-sn-glycerol-3-phosphate acyltransferase epsilon
4. Cytidine triphosphate + PA(i-12:0/a-15:0) => Pyrophosphate + CDP-DG(i-12:0/a-15:0); catalysed by Phosphatidate cytidylyltransferase 2
5. CDP-DG(i-12:0/a-15:0) + Glycerol 3-phosphate => PGP(i-12:0/a-15:0) + Cytidine monophosphate; catalysed by CDP-diacylglycerol--glycerol-3-phosphate 3-phosphatidyltransferase, mitochondrial

Proteins:
Glycerol-3-phosphate dehydrogenase [NAD(+)], cytoplasmic (Gpd1, P13707); Glycerol-3-phosphate dehydrogenase [NAD(+)], cytoplasmic (Gpd1, Q5DTS5); 1-Acyl-sn-glycerol-3-phosphate acyltransferase epsilon (Agpat5, Q9D1E8); 1-acyl-sn-glycerol-3-phosphate acyltransferase epsilon (Agpat5, Q8CGN6); Phosphatidate cytidylyltransferase 2 (Cds2, Q99L43); Phosphatidate cytidylyltransferase 2 (Cds2, Q6NSU1); CDP-diacylglycerol--glycerol-3-phosphate 3-phosphatidyltransferase, mitochondrial (Pgs1, Q8BHF7); CDP-diacylglycerol--glycerol-3-phosphate 3-phosphatidyltransferase, mitochondrial (Pgs1, Q8R4R7); Phosphatidylglycerophosphatase and protein-tyrosine phosphatase 1 (Ptpmt1, Q66GT5); Phosphatidylglycerophosphatase and protein-tyrosine phosphatase 1 (Ptpmt1, Q9D622); Glycerol-3-phosphate acyltransferase; Cardiolipin synthase

Genes in the diagram:
Gpam, Crls1

Metabolites:
Anteisopentadecanoyl-CoA; CDP-DG(i-12:0/a-15:0); CDP-DG(i-16:0/i-16:0); Coenzyme A; Cytidine monophosphate; Cytidine triphosphate; Dihydroxyacetone phosphate; Glycerol 3-phosphate; Hydrogen Ion; Isododecanoyl-CoA; LysoPA(i-12:0/0:0); NAD; NADH; PA(i-12:0/a-15:0); PG(16:0/16:0); PGP(i-12:0/a-15:0); Phosphate; Pyrophosphate; Water

References:
PMID 3027100, PMID 3755721, PMID 3015943, PMID 1721057, PMID 16682971, PMID 16141072